# Butanoate metabolism - Sphingobacterium sp. ML3W
KEGG pathway sht00650
Organism: Sphingobacterium sp. ML3W (Prokaryotes > Bacteria > Bacteroidota > Sphingobacterium)
The steps and any description are KEGG's general ones. This genome's genes are matched to them by orthology.
Class: Metabolism > Carbohydrate metabolism

Reactions:
Acetyl-CoA <=> Acetoacetyl-CoA. 2 Acetyl-CoA <=> CoA + Acetoacetyl-CoA (R00238, EC 2.3.1.9). Catalysed by acetyl-CoA C-acetyltransferase: KO02_06545.
(S)-3-Hydroxy-3-methylglutaryl-CoA => Acetoacetate + Acetyl-CoA. (S)-3-Hydroxy-3-methylglutaryl-CoA <=> Acetyl-CoA + Acetoacetate (R01360, EC 4.1.3.4). Catalysed by hydroxymethylglutaryl-CoA lyase: KO02_14125.
Succinate semialdehyde => Succinate. Succinate semialdehyde + NAD+ + H2O <=> Succinate + NADH + H+ (R00713, EC 1.2.1.16). Catalysed by succinate-semialdehyde dehydrogenase / glutarate-semialdehyde dehydrogenase: KO02_10340, gabD (KO02_18930).
Succinate semialdehyde => Succinate. Succinate semialdehyde + NADP+ + H2O <=> Succinate + NADPH + H+ (R00714, EC 1.2.1.16, 1.2.1.79). Catalysed by succinate-semialdehyde dehydrogenase / glutarate-semialdehyde dehydrogenase: KO02_10340, gabD.
Acetoacetate => Acetoacetyl-CoA. ATP + Acetoacetate + CoA <=> AMP + Diphosphate + Acetoacetyl-CoA (R01357, EC 6.2.1.16). Catalysed by acetoacetyl-CoA synthetase: KO02_14140.
Succinate <=> Fumarate. Quinone + Succinate <=> Hydroquinone + Fumarate (R02164, EC 1.3.5.1). Catalysed by succinate dehydrogenase flavoprotein subunit: sdhA (KO02_02595); succinate dehydrogenase iron-sulfur subunit: KO02_02590, KO02_08195; succinate dehydrogenase cytochrome b subunit: KO02_02600.
Pyruvate => (S)-2-Acetolactate. (S)-2-Acetolactate + CO2 <=> 2 Pyruvate (R00226, EC 2.2.1.6). Catalysed by acetolactate synthase I/II/III large subunit: KO02_20310; acetolactate synthase I/III small subunit: KO02_20315.
Crotonoyl-CoA => Butanoyl-CoA. Butanoyl-CoA + NAD+ <=> Crotonoyl-CoA + NADH + H+ (R01171, EC 1.3.1.44). Catalysed by enoyl-[acyl-carrier protein] reductase / trans-2-enoyl-CoA reductase (NAD+): KO02_07495.
Crotonoyl-CoA <=> (S)-3-Hydroxybutanoyl-CoA. (S)-3-Hydroxybutanoyl-CoA <=> Crotonoyl-CoA + H2O (R03026, EC 4.2.1.150, 4.2.1.17). Catalysed by short-chain-enoyl-CoA hydratase: KO02_23150; 3-hydroxyacyl-CoA dehydrogenase / enoyl-CoA hydratase / 3-hydroxybutyryl-CoA epimerase: KO02_06535.
(S)-3-Hydroxybutanoyl-CoA <=> Acetoacetyl-CoA. (S)-3-Hydroxybutanoyl-CoA + NAD+ <=> Acetoacetyl-CoA + NADH + H+ (R01975, EC 1.1.1.35). Catalysed by 3-hydroxyacyl-CoA dehydrogenase / enoyl-CoA hydratase / 3-hydroxybutyryl-CoA epimerase: KO02_06535; 3-hydroxyacyl-CoA dehydrogenase: KO02_20660.
(S)-3-Hydroxybutanoyl-CoA <=> (R)-3-Hydroxybutanoyl-CoA (R03276, EC 5.1.2.3). Catalysed by 3-hydroxyacyl-CoA dehydrogenase / enoyl-CoA hydratase / 3-hydroxybutyryl-CoA epimerase: KO02_06535.
Succinyl-CoA <=> Succinate. Succinyl-CoA + Acetate <=> Acetyl-CoA + Succinate (R10343, EC 2.8.3.18). Catalysed by succinyl-CoA:acetate CoA-transferase: KO02_04335.

Compounds on the reference map, across all species:
Pyruvate; Acetyl-CoA; L-Glutamate; 2-Oxoglutarate; Succinate; Succinyl-CoA; Fumarate; Methanol; Butanoyl-CoA; Acetoacetate; Acetone; Succinate semialdehyde; Butanoic acid; Acetoacetyl-CoA; 4-Aminobutanoate; (S)-3-Hydroxy-3-methylglutaryl-CoA; (R)-Malate; Diacetyl; (R)-Acetoin; Crotonoyl-CoA; 4-Hydroxybutanoic acid; (R)-3-Hydroxybutanoate; (S)-3-Hydroxybutanoyl-CoA; Maleic acid; Butanal; (S)-Acetoin; Propan-2-ol; Vinylacetyl-CoA; Glutaconyl-1-CoA; Butanoylphosphate; 2-Hydroxyglutarate; (R,R)-Butane-2,3-diol; (S,S)-Butane-2,3-diol; 2-Hydroxyglutaryl-CoA; (R)-3-Hydroxybutanoyl-CoA; (R)-3-((R)-3-Hydroxybutanoyloxy)butanoate; (S)-2-Acetolactate; 1-Butanol; Poly-beta-hydroxybutyrate; 3-Butynoate; 3-Butyn-1-al; 3-Butyn-1-ol; 4-Hydroxybutyryl-CoA; Methyl acetate; meso-2,3-Butanediol; Propane; Butane

Related pathways:
Glycolysis / Gluconeogenesis; Citrate cycle (TCA cycle); Alanine, aspartate and glutamate metabolism; Arginine and proline metabolism; Pyruvate metabolism; Vitamin B6 metabolism
